Transport of unknown mechanism in an organism or community that the file does not name
Subsystem of SRR9222442.asm1 (Gibbons-Lab/2021_microbiome_course_data), a genome-scale metabolic model of an organism or community that the file does not name. It holds 7 reactions and 1 gene.
The model file names no subsystems; reactions are grouped by the subsystem or pathway that their identifiers have in BiGG, VMH, KEGG or MetaCyc, so a group may be only a fragment of its pathway.

- Acetamide [extracellular space] => Acetamide [cytosol]. Acetamide transport, extracellular, no gene assigned.
- Biotin [cytosol] <=> Biotin [extracellular space]. Release of biotin across the basolatral membrane, no gene assigned.
- 4,5-dihydroxy-2,3-pentanedione [cytosol] => 4,5-dihydroxy-2,3-pentanedione [extracellular space]. DHPt, no gene assigned.
- Hydroxylamine [extracellular space] => Hydroxylamine [cytosol]. HAMt, no gene assigned.
- Isobutanol [cytosol] => Isobutanol [extracellular space]. IBTOLt, no gene assigned.
- Isocaproate [cytosol] => Isocaproate [extracellular space]. ICAPt, no gene assigned.
- Phosphate [cytosol] => Phosphate [extracellular space]. Inorganic phosphate exchange, diffusion, encoded by k141_794_196.